One subsystem of 357276.0 (lanl/friendlyNets), a genome-scale metabolic model of Phocaeicola dorei: 14 reactions and 13 genes.
The model file names no subsystems; reactions are grouped by the subsystem or pathway that their identifiers have in BiGG, VMH, KEGG or MetaCyc, so a group may be only a fragment of its pathway.

reaction | equation | compartment | EC | gene rule | PMID
chorismate:L-glutamine aminotransferase | L-Glutamine + Chorismate <-> L-Glutamate + ADC | cytosol | 2.6.1.85 | GKD17_RS04460 or GKD17_RS15480 | -
7,8-dihydropteroate:L-glutamate ligase (ADP-forming) | ATP + L-Glutamate + Dihydropteroate -> ADP + Phosphate + H+ + Dihydrofolate | cytosol | 6.3.2.12, 6.3.2.17 | GKD17_RS05030 and GKD17_RS05030 | -
Tetrahydrofolate:L-glutamate gamma-ligase (ADP-forming) | ATP + L-Glutamate + Tetrahydrofolate -> THF-L-glutamate + ADP + Phosphate + H+ | cytosol | 6.3.2.17 | GKD17_RS05030 | -
4-amino-4-deoxychorismate pyruvate-lyase | ADC -> Pyruvate + H+ + ABEE | cytosol | 4.1.3.38 | GKD17_RS04465 | -
2-amino-4-hydroxy-6-hydroxymethyl-7,8-dihydropteridine-diphosphate:4-aminobenzoate 2-amino-4-hydroxydihydropteridine-6-methenyltransferase | ABEE + 2-Amino-4-hydroxy-6-hydroxymethyl-7-8-dihydropteridinediphosphate -> PPi + H+ + Dihydropteroate | cytosol | 2.5.1.15 | folK or WP_117682197.1 or WP_007840849.1 | -
2-amino-4-hydroxy-6-hydroxymethyl-7,8-dihydropteridine:4-aminobenzoate 2-amino-4-hydroxydihydropteridine-6-methenyltransferase | ABEE + 6-hydroxymethyl dihydropterin <-> H2O + Dihydropteroate | cytosol | 2.5.1.15 | folK or WP_117682197.1 or WP_007840849.1 | -
GTP 8,9-hydrolase | H2O + GTP -> Formamidopyrimidine nucleoside triphosphate | cytosol | 3.5.4.16 | folE | -
formamidopyrimidine nucleoside triphosphate amidohydrolase | Formamidopyrimidine nucleoside triphosphate + H2O <-> 2,5-Diaminopyrimidine nucleoside triphosphate + Formate + H+ | cytosol | 3.5.4.16 | folE | -
2,5-Diaminopyrimidine nucleoside triphosphate mutase | 2,5-Diaminopyrimidine nucleoside triphosphate <-> 2,5-Diamino-6-(5'-triphosphoryl-3',4'-trihydroxy-2'-oxopentyl)- amino-4-oxopyrimidine | cytosol | 3.5.4.16 | folE | -
2-Amino-4-hydroxy-6-(erythro-1,2,3-trihydroxypropyl) dihydropteridine triphosphate hydrolase | 2,5-Diamino-6-(5'-triphosphoryl-3',4'-trihydroxy-2'-oxopentyl)- amino-4-oxopyrimidine -> 7,8-Dihydroneopterin 3'-triphosphate + H2O | cytosol | 3.5.4.16 | folE or WP_008654745.1 | -
2-Amino-4-hydroxy-6-(erythro-1,2,3-trihydroxypropyl) dihydropteridine triphosphate phosphohydrolase (alkaline optimum) | 3 H2O + 7,8-Dihydroneopterin 3'-triphosphate -> 3 Phosphate + 3 H+ + Dihydroneopterin | cytosol | 3.1.3.1 | GKD17_RS06795 or WP_007851359.1 | -
2-amino-4-hydroxy-6-(D-erythro-1,2,3-trihydroxypropyl)-7,8-dihydropteridine glycolaldehyde-lyase | Dihydroneopterin <-> Glycolaldehyde + 6-hydroxymethyl dihydropterin | cytosol | 4.1.2.25 | folB | -
ATP:2-amino-4-hydroxy-6-hydroxymethyl-7,8-dihydropteridine 6'-pyrophosphotransferase | ATP + 6-hydroxymethyl dihydropterin -> AMP + H+ + 2-Amino-4-hydroxy-6-hydroxymethyl-7-8-dihydropteridinediphosphate | cytosol | 2.7.6.3 | folK or WP_117682197.1 | -
7-aminomethyl-7-carbaguanine:NADP+ oxidoreductase | Base Q + 2 NADP <-> 7-Cyano-7-deazaguanine + 2 NADPH + 3 H+ | cytosol | 1.7.1.13 | WP_007845523.1 | -

Genes: folK, WP_117682197.1, WP_007840849.1, folB, folE, WP_008654745.1, GKD17_RS06795, WP_007851359.1, GKD17_RS04465, GKD17_RS04460, GKD17_RS15480, GKD17_RS05030, WP_007845523.1

Subsystem: Folate biosynthesis